Organism: Escherichia coli
Category: Metabolite Pathway / Metabolic

Description:
Phospholipids are membrane components in E. coli. The major phospholipids of E. coli are phosphatidylethanolamine, phosphatidylglycerol, and cardiolipin. All phospholipids contain sn-glycerol-3-phosphate esterified with fatty acids at the sn-1 and sn-2 positions. The reaction starts from a glycerone phosphate (dihydroxyacetone phosphate) produced in glycolysis. The glycerone phosphate is transformed into an sn-glycerol 3-phosphate (glycerol 3 phosphate) by NADPH-driven glycerol-3-phosphate dehydrogenase. sn-Glycerol 3-phosphate is transformed to a 1-acyl-sn-glycerol 3-phosphate (lysophosphatidic acid). This can be achieved by an sn-glycerol-3-phosphate acyltransferase that interacts either with a long-chain acyl-CoA or with an acyl-[acp]. The 1-acyl-sn-glycerol 3-phosphate is transformed into a 1,2-diacyl-sn-glycerol 3-phosphate (phosphatidic acid) through a 1-acylglycerol-3-phosphate O-acyltransferase. This compound is then converted into a CPD-diacylglycerol through a CTP phosphatidate cytididyltransferase. CPD-diacylglycerol can be transformed either into an L-1-phosphatidylserine or an L-1-phosphatidylglycerol-phosphate through a phosphatidylserine synthase or a phosphatidylglycerophosphate synthase, respectively. The L-1-phosphatidylserine transforms into L-1-phosphatidylethanolamine through a phosphatidylserine decarboxylase. On the other hand, L-1-phosphatidylglycerol-phosphate gets transformed into an L-1-phosphatidyl-glycerol through a phosphatidylglycerophosphatase. These 2 products combine to produce a cardiolipin and an ethanolamine. The L-1 phosphatidyl-glycerol can also interact with cardiolipin synthase resulting in a glycerol and a cardiolipin.

Reactions and transport:
1. Dihydroxyacetone phosphate + Hydrogen Ion + NADPH => NADP + Glycerol 3-phosphate; catalysed by glycerol-3-phosphate dehydrogenase (aerobic) (gpsA); EC 1.1.1.94
2. Acyl carrier protein (acpP) + Glycerol 3-phosphate => Acyl carrier protein (acpP) + LPA(18:1(9Z)/0:0); catalysed by Glycerol-3-phosphate acyltransferase (plsB)
3. LPA(18:1(9Z)/0:0) + Stearoyl-CoA => Coenzyme A + DG(19:1(9Z)/18:1(9Z)/0:0); catalysed by 1-acyl-sn-glycerol-3-phosphate acyltransferase (plsC)
4. Cytidine triphosphate + Hydrogen Ion + DG(19:1(9Z)/18:1(9Z)/0:0) => CDP-DG(19:1(9Z)/18:1(9Z)) + Pyrophosphate; catalysed by Phosphatidate cytidylyltransferase (cdsA)
5. CDP-DG(19:1(9Z)/18:1(9Z)) + Glycerol 3-phosphate => Cytidine monophosphate + Hydrogen Ion + PGP(18:1(9Z)/18:1(9Z)); catalysed by CDP-diacylglycerol--glycerol-3-phosphate 3-phosphatidyltransferase (pgsA)
6. Water + PGP(18:1(9Z)/18:1(9Z)) => PG(18:1(9Z)/18:1(9Z)) + Phosphate; catalysed by phosphatidylglycerophosphatase (pgpB, pgpA)
7. CDP-DG(19:1(9Z)/18:1(9Z)) + L-Serine => Cytidine monophosphate + Hydrogen Ion + PS(19:iso/18:1(9Z)); catalysed by CDP-diacylglycerol--serine O-phosphatidyltransferase (pssA)
8. Acyl carrier protein (acpP) + LPA(18:1(9Z)/0:0) => Acyl carrier protein (acpP) + DG(19:1(9Z)/18:1(9Z)/0:0); catalysed by 1-acyl-sn-glycerol-3-phosphate acyltransferase (plsC)
9. Octadecenoyl-CoA (N-C18:1CoA) + Glycerol 3-phosphate => Coenzyme A + LPA(18:1(9Z)/0:0); catalysed by Glycerol-3-phosphate acyltransferase (plsB)
10. PS(16:0/16:1(9Z)) + Hydrogen Ion => PE(15:0/16:1(9Z)) + Carbon dioxide; catalysed by Phosphatidylserine decarboxylase proenzyme (psd)
11. PG(18:1(9Z)/18:1(9Z)) + PE(15:0/16:1(9Z)) => Ethanolamine + CL(15:0cyclo/18:1(9Z)/16:1(9Z)/18:1(9Z)); catalysed by cardiolipin synthase c (clsC)

Linked pathways:
glycolysis and pyruvate dehydrogenase (SMP00807)

Proteins:
1-acyl-sn-glycerol-3-phosphate acyltransferase (plsC, P26647); Glycerol-3-phosphate dehydrogenase [NAD(P)+] (gpsA, P0A6S7); Phosphatidylglycerophosphatase A (pgpA, P18200); CDP-diacylglycerol--serine O-phosphatidyltransferase (pssA, P23830); Acyl carrier protein (acpP, P0A6A8); Glycerol-3-phosphate acyltransferase (plsB, P0A7A7); CDP-diacylglycerol--glycerol-3-phosphate 3-phosphatidyltransferase (pgsA, P0ABF8); cardiolipin synthase c (clsC, P75919); Phosphatidate cytidylyltransferase (cdsA, P0ABG1); Phosphatidylserine decarboxylase proenzyme (psd, P0A8K1); Phosphatidylglycerophosphatase B (pgpB, P0A924)

Metabolites:
CDP-DG(19:1(9Z)/18:1(9Z)); CL(15:0cyclo/18:1(9Z)/16:1(9Z)/18:1(9Z)); Carbon dioxide; Coenzyme A; Cytidine monophosphate; Cytidine triphosphate; DG(19:1(9Z)/18:1(9Z)/0:0); Dihydroxyacetone phosphate; Ethanolamine; Glycerol 3-phosphate; Hydrogen Ion; L-Serine; LPA(18:1(9Z)/0:0); NADP; NADPH; Octadecenoyl-CoA (N-C18:1CoA); PE(15:0/16:1(9Z)); PG(18:1(9Z)/18:1(9Z)); PGP(18:1(9Z)/18:1(9Z)); PS(16:0/16:1(9Z)); PS(19:iso/18:1(9Z)); Phosphate; Pyrophosphate; Stearoyl-CoA; Water

References:
PMID 26443744, PMID 8041620, PMID 9278503, PMID 16738553, PMID 10074094, PMID 6251087, PMID 6997313, PMID 1557036, PMID 2995358, PMID 2002065, PMID 9205837, PMID 3042771, PMID 7610040, PMID 3003065, PMID 8195097, PMID 9097040, PMID 2846511, PMID 8940025

Pathway: Phospholipid Biosynthesis CL(15:0cycw5/18:1(9Z)/16:1(9Z)/18:1(9Z)) (SMP0001184, PW001168)